Fructose and mannose metabolism in Streptococcus agalactiae GB00864
Subsystem of AGORA2 Streptococcus agalactiae GB00864, a genome-scale metabolic model of Streptococcus agalactiae GB00864, version 2.01. It holds 17 reactions and 28 genes.

1. ATP:erythritol 4-phosphotransferase
   ATP + Erythritol ⇌ ADP + D-Erythritol 4-phosphate  (cytosol)
   Genes: SAG0340_RS116110 or glpK [WP_000093527.1]

2. Fructose-2, 6-Bisphosphate 2-Phosphatase, EC 3.1.3.46
   beta-D-fructofuranose 2,6-bisphosphate(4-) + H2O → D-Fructose 6-phosphate + phosphate  (cytosol)
   Genes: SAG0340_RS120465

3. ADP:D-fructose-6-phosphate 1-phosphotransferase
   ADP + D-Fructose 6-phosphate ⇌ AMP + D-Fructose 1,6-bisphosphate + H+  (cytosol)
   Genes: SAG0340_RS114750 or WP_000065857.1

4. ITP:D-fructose-6-phosphate 1-phosphotransferase
   D-Fructose 6-phosphate + ITP(3-) ⇌ D-Fructose 1,6-bisphosphate + H+ + IDP(3-)  (cytosol)
   Genes: SAG0340_RS112845

5. D-Fructose-6-phosphate D-erythrose-4-phosphate-lyase, EC 4.1.2.22
   D-Fructose 6-phosphate + phosphate → Acetyl phosphate + D-Erythrose 4-phosphate + H2O  (cytosol)
   Genes: SAG0340_RS112980

6. Mannose-6-Phosphate Isomerase, EC 5.3.1.8
   D-Mannose 6-phosphate ⇌ D-Fructose 6-phosphate  (cytosol)
   Genes: SAG0340_RS119380 or SAG0340_RS119210 or WP_001294263.1

7. UTP:D-Fructose-6-Phosphate 1-Phosphotransferase
   D-Fructose 6-phosphate + UTP → D-Fructose 1,6-bisphosphate + H+ + UDP  (cytosol)
   Genes: SAG0340_RS112845

8. Fucokinase, EC 2.7.1.52
   ATP + L-fucose → ADP + L-Fucose 1-phosphate + H+  (cytosol)
   Genes: SAG0340_RS120395 or WP_000640758.1

9. Alpha-galactosidase (EC 3.2.1.22)
   H2O + mannotriose (beta-1,4) ⇌ D-Galactose + Melibiose  (cytosol)
   Genes: WP_001122131.1 or SAG0340_RS116755

10. Rhamnulose-1-phosphate aldolase, EC 4.1.2.19
   L-Rhamnulose 1-phosphate ⇌ Dihydroxyacetone phosphate + (S)-lactaldehyde  (cytosol)
   Genes: (WP_000221976.1 or SAG0340_RS116715) or SAG0340_RS112980

11. D-Fructose 1-Phosphate D-Glyceraldehyde-3-Phosphate-Lyase, EC 4.1.2.13
   D-Fructose 1-phosphate ⇌ Dihydroxyacetone phosphate + D-Glyceraldehyde  (cytosol)
   Genes: SAG0340_RS114790

12. Triokinase, EC 2.7.1.28
   ATP + D-Glyceraldehyde → ADP + Glyceraldehyde 3-phosphate + H+  (cytosol)
   Genes: SAG0340_RS111575 or WP_000869908.1 or SAG0340_RS0110595 or SAG0340_RS115970

13. salicylaldehyde:NAD+ oxidoreductase
   H2O + NAD+ + Salicylaldehyde ⇌ 2 H+ + NADH + Salicylic acid, o-Hydroxybenzoic acid  (cytosol)
   Genes: WP_000542450.1 or SAG0340_RS111475

14. xylose isomerase, EC 5.3.1.5
   D-glucose ⇌ D-Fructose  (cytosol)
   Genes: QOR44_RS02235 [WP_000148892.1] or SAG0340_RS113045

15. Hexokinase (D-Fructose:ATP), EC 2.7.1.1, 2.7.1.4
   ATP + D-Fructose → ADP + D-Fructose 6-phosphate + H+  (cytosol)
   Genes: WP_000164273.1 or SAG0340_RS119385

16. Ketohexokinase, EC 2.7.1.3
   ATP + D-Fructose → ADP + D-Fructose 1-phosphate + H+  (cytosol)
   Genes: SAG0340_RS113970

17. UTP:D-Tagatose 6-phosphate 1-phosphotransferase
   D-Tagatose 6-phosphate + UTP ⇌ H+ + D-Tagatose 1,6-biphosphate + UDP  (cytosol)
   Genes: SAG0340_RS112845

Genes: SAG0340_RS114750, WP_000065857.1, SAG0340_RS116110, glpK, SAG0340_RS112980, SAG0340_RS114790, SAG0340_RS120465, SAG0340_RS120395, WP_000640758.1, WP_000164273.1, SAG0340_RS119385, SAG0340_RS112845, SAG0340_RS113970, SAG0340_RS119380, SAG0340_RS119210, WP_001294263.1, WP_001122131.1, SAG0340_RS116755, WP_000221976.1, SAG0340_RS116715, WP_000542450.1, SAG0340_RS111475, SAG0340_RS111575, WP_000869908.1, SAG0340_RS0110595, SAG0340_RS115970, QOR44_RS02235, SAG0340_RS113045